Exchange and demand reactions in Achromobacter xylosoxidans
Subsystem of Achromobacter xylosoxidans GCA_001275865.1 (cristalzucsd/Achromobacter_xylosoxidans), a genome-scale metabolic model of Achromobacter xylosoxidans. It holds 356 reactions.

Boundary reactions, extracellular, both ways: Phosphate; CO2; Iron (Fe3+); H+; Manganese; Succinate; Fe2+; Zinc; Magnesium; Calcium; Nickel; Copper; Selenate; Co2+; H2O; Molybdate; Sulfate; Ammonium; Potassium; Sodium; Chloride; O2; Tungstate; Selenite.
Boundary reactions, extracellular, leaves the system: L-Methionine; L-Methionine Sulfoxide; N-Acetyl-D-glucosamine; Cellobiose; L-Carnitine; Hypoxanthine; L-Isoleucine; Choline; L-Lactate; L-Leucine; D-Gluconate; Nitrate; Ornithine; L-Glutamine; L-Proline; Glycerol; D-Mannose; Adenine; 4-Aminobutanoate; Acetate; 2-Oxoglutarate; L-Alanine; L-Arginine; L-Aspartate; Pyruvate; Thymidine; D-Ribose; L-Tyrosine; Cytidine; Deoxycytidine; Fumarate; D-Sorbitol; L-Glutamate; Guanine; Biotin; Putrescine; Spermidine; Thymine; Xanthosine; D-Glucose; Allantoin; Uracil; L-Valine; Xanthine; Deoxyguanosine; L-Arabinose; D-Fructose; D-Galactose; D-Xylose; Deoxyuridine; Formate; Glycine; Hydrogen; L-Lysine; L-Serine; Thiamin; L-Tryptophan; Deoxyinosine; FMN; Oxidized glutathione; Trimethylamine N-oxide; Acetaldehyde; Melibiose; Sucrose; Trehalose; Hexadecenoate (n-C16:1); D-Lactate; Tetradecenoate (n-C14:1); Hydrogen sulfide; Reduced glutathione; Meso-2,6-Diaminoheptanedioate; N-Acetylneuraminate; AMP; Dihydroxyacetone; L-Fucose; D-Methionine; L-tartrate; Taurine; Maltopentaose; D-Glyceraldehyde; D-Glucuronate; NMN; Urea; D-Fructose 6-phosphate; L-Rhamnose; Tetradecanoate (n-C14:0); Glycolate; D-Glucose 6-phosphate; 2-Dehydro-3-deoxy-D-gluconate; S-Methyl-L-methionine; D-Galactarate; L-Idonate; Indole; 3-hydroxycinnamic acid; Acetoacetate; N-Acetyl-D-mannosamine; D-Galacturonate; Adenosine; Inosine; Glycerol 3-phosphate; Butyrate (n-C4:0); Lactose; Octadecanoate (n-C18:0); Cob(I)alamin; Nicotinate; Deoxyadenosine; D-Serine; D-Glucosamine 6-phosphate; 1,5-Diaminopentane; Octadecenoate (n-C18:1); Cyanate; D-Galactonate; Glycine betaine; Sulfite; L-Ascorbate; Beta-Alanine; Agmatine; Myo-Inositol hexakisphosphate; Phosphonate; Hexanoate (n-C6:0); L-Lyxose; N-Acetylmuramate; Decanoate (n-C10:0); D-Allose; Octanoate (n-C8:0); Gamma-butyrobetaine; L-Xylulose; GDP; GTP; Trimethylamine; D-Fructuronate; Maltotriose; Cobinamide; Aerobactin; Coprogen; Methane; Adenosylcobalamin; Propionate (n-C3:0); Nitric oxide; Flavin adenine dinucleotide oxidized; Methanol; Fe(III)dicitrate; Fe(III)hydroxamate; Ferrichrome; Fe-enterobactin; Generic ferrioxamine-Fe-III; 3 AMP; Guanosine 3 phosphate; 3 UMP; (R)-Glycerate.
Boundary reactions, extracellular, leaves the system: (enterobacterial common antigen)x4 core oligosaccharide lipid A; D-Malate; Mercury charged 2; Protoheme; Methanesulfonate; 2',3'-Cyclic AMP; 2',3'-Cyclic GMP; 2',3'-Cyclic UMP; Sulfoacetate; Butanesulfonate; Ethanesulfonate; Tyramine; IMP; Fe(III)hydoxamate, unloaded; 2,3-diaminopropionate; Cadmium; Enterochelin; Ferrichrome minus Fe(III); Cys Gly; N,N'-diacetylchitobiose; GMP; Hydrogen peroxide; UMP; Pyridoxamine; Fructoselysine; Phosphoethanolamine KDO(2)-lipid (A); Hepta-acylated core oligosaccharide lipid A (E. coli); Ethanolamine; Hexadecanoate (n-C16:0); D-Glucarate; D-Alanine; D-Mannitol; Maltose; (R)-Pantothenate; L-Asparagine; Citrate; L-Malate; D-Glucosamine; Myo-Inositol; L-Phenylalanine; L-Threonine; Uridine; Dodecanoate (n-C12:0); Alpha-D-Ribose 5-phosphate; Glycerol 2-phosphate; Hepta-acylated KDO(2)-lipid (A); CMP; Maltohexaose; Cytosine; Ethanol; Sn-Glycero-3-phosphoethanolamine; Phenylacetaldehyde; L-Histidine; Dimethyl sulfoxide; (S)-Propane-1,2-diol; Phenylpropanoate; N-Acetyl-D-glucosamine 1-phosphate; Galactitol; D-Glucuronate 1-phosphate; L-Threonine O-3-phosphate; Formaldehyde; Pyridoxine; N-Acetyl-D-galactosamine; Sulfur dioxide; Dimethyl sulfide; N-Acetyl-D-galactosamine 1-phosphate; Hydrogen cyanide; Phosphotyrosine; UDP-N-acetyl-D-glucosamine; UDP-N-acetyl-D-galactosamine; UDPglucose; UDPgalactose; UDP-D-glucuronate; 1,4-alpha-D-glucan; O-Phospho-L-serine; Xanthosine 5'-phosphate; DAMP; DIMP C10H12N4O7P; Isethionic acid; Arsenite; Thiocyanate; Ferric 2,3-dihydroxybenzoylserine; Ferroxamine minus Fe(3); Sn-Glycero-3-phosphocholine; Glycerophosphoglycerol; Sn-Glycero-3-phospho-1-inositol; Glycerophosphoserine; Phenethylamine; 3,4-Dihydroxyphenylacetaldehyde; L-Cysteine; Guanosine; Orotate; 2(alpha-D-Mannosyl)-D-glycerate; L-methionine-R-sulfoxide; DGMP; 4-Hydroxyphenylacetaldehyde; 3-(3-hydroxy-phenyl)propionate; D-Mannose 6-phosphate; Thiosulfate; Nitrous oxide; Maltotetraose; D-Alanyl-D-alanine; DTMP; Lipoate; Pyridoxal; D-Glucose 1-phosphate; L-Prolinylglycine; Beta D-Galactose; DUMP; (R)-Propane-1,2-diol; Superoxide anion; Alpha-D-Galactose 1-phosphate; DCMP; 2',3'-Cyclic CMP; 3 CMP; Urate; Shikimate; Coprogen unloaded (no Fe(III)); Silver; D-Cysteine; O-Acetyl-L-serine; Cu+; Aerobactin minus Fe3; Dopamine; D-tartrate; L-Galactonate; L-Homoserine; D-Carnitine; L-alanine-D-glutamate-meso-2,6-diaminoheptanedioate-D-alanine; 5-Dehydro-D-gluconate; L-alanine-D-glutamate-meso-2,6-diaminoheptanedioate; Psicoselysine; N-Acetyl-D-glucosamine(anhydrous)N-Acetylmuramic acid; Propanal; L-alanine-D-glutamate; 5-Methylthio-D-ribose; L-alanine-L-glutamate; Tetracycline; Minocycline; Arbutin; D-Xylonate; (2R,4S)-2-methyl-2,3,3,4-tetrahydroxytetrahydrofuran; Doxorubicin; 2,3-Dihydroxypropane-1-sulfonate; Cesium ion; Fusidic acid; Methylphosphonic acid; Chloramphenicol; Novobiocin; 2 Deoxy D glucose.
Boundary reactions, extracellular, leaves the system: Sulphoquinovose; 4-aminobenzoyl-glutamate; Rifampin; 1-O-methyl-Beta-D-glucuronate; Quinate; 3-Hydroxypropanoate; 2-Oxobutanoate; Glyoxylate; Glycogen; Gamma-glutamyl-gamma aminobutyric acid; 4-Hydroxybenzoate; Oxalate; N-Acetyl-L-glutamate; D-Glutamate; L-Citrulline; Hydroxylamine; Gly asp L; Gly glu L; L alanylglycine; Gly pro L; Ala L asp L; Ala Gln; Ala L glu L; Ala His; Ala Leu; Ala L Thr L; Gly asn L; Gly Gln; Gly Met; Met L ala L.
Boundary reactions, cytoplasm, leaves the system: Uracil.
Boundary reactions, extracellular, closed by default: Nitrite.